A KEGG organism pathway
Organism: Leptolyngbya sp. 15MV (Prokaryotes > Bacteria > Cyanobacteriota > Leptolyngbya)
Derived from the reference map by orthology, which does not show that the pathway is active here.
Only part of this genome's gene assignments is listed here.

[Genes]
- dnaK (J4558_02150): molecular chaperone DnaK [K04043]
- dnaK (J4558_15915): molecular chaperone DnaK [K04043]
- dnaK (J4558_20425): molecular chaperone DnaK [K04043]
- groL (J4558_01040): chaperonin GroEL [K04077; EC 5.6.1.7]
- J4558_19715: chaperonin GroEL [K04077; EC 5.6.1.7]
- groEL (J4558_24450): chaperonin GroEL [K04077; EC 5.6.1.7]

Name of this pathway: Integrated stress response (ISR) signaling pathway - Leptolyngbya sp. 15MV
KEGG pathway lepv04156
Class: Cellular Processes > Cell growth and death
